Cysteine Metabolism in Achromobacter xylosoxidans
Subsystem of Achromobacter xylosoxidans JMCD_G1432 (cristalzucsd/Achromobacter_xylosoxidans), a genome-scale metabolic model of Achromobacter xylosoxidans. It holds 13 reactions and 32 genes.
The model file names no subsystems; reactions are grouped by the subsystem or pathway that their identifiers have in BiGG, VMH, KEGG or MetaCyc, so a group may be only a fragment of its pathway.

1. Sulfate adenyltransferase, EC 2.7.7.4
   ATP + H2O + Sulfate + GTP -> Phosphate + GDP + Diphosphate + Adenosine 5'-phosphosulfate  (cytoplasm)
   Genes: fig|222.466.peg.6531 and fig|222.466.peg.6530

2. Adenylyl-sulfate kinase, EC 2.7.1.25
   ATP + Adenosine 5'-phosphosulfate -> H+ + ADP + 3'-Phosphoadenylyl sulfate  (cytoplasm)

3. Phosphoadenylyl-sulfate reductase (thioredoxin), EC 1.8.4.8
   3'-Phosphoadenylyl sulfate + Reduced thioredoxin -> 2 H+ + Sulfite + Oxidized thioredoxin + Adenosine 3',5'-bisphosphate  (cytoplasm)
   Genes: (fig|222.466.peg.6532 and fig|222.466.peg.6142) or fig|222.466.peg.5251

4. 3',5'-bisphosphate nucleotidase, EC 3.1.3.7, 3.1.3.97
   Adenosine 3',5'-bisphosphate + H2O -> Phosphate + AMP  (cytoplasm)

5. Sulfite reductase (NADPH2), EC 1.8.1.2
   5 H+ + Sulfite + 3 NADPH -> Hydrogen sulfide + 3 NADP+ + 3 H2O  (cytoplasm)
   Genes: fig|222.466.peg.1532

6. Cysteine synthase, EC 2.5.1.47, 2.5.1.65
   Hydrogen sulfide + O-Acetyl-L-serine -> Acetate + H+ + L-Cysteine  (cytoplasm)
   Genes: fig|222.466.peg.6551

7. Cysteine Desulfhydrase, EC 4.4.1.28, 4.4.1.8, 4.4.1.1
   L-Cysteine + H2O -> Ammonium + Hydrogen sulfide + Pyruvate  (cytoplasm)
   Genes: fig|222.466.peg.843 or fig|222.466.peg.4758 or fig|222.466.peg.4859 or fig|222.466.peg.1058

8. Cysteine transaminase, EC 2.6.1.3, 2.6.1.1
   2-Oxoglutarate + L-Cysteine -> L-Glutamate + Mercaptopyruvate  (cytoplasm)
   Genes: fig|222.466.peg.254 or fig|222.466.peg.7139 or fig|222.466.peg.5784 or fig|222.466.peg.4607 or fig|222.466.peg.4753 or fig|222.466.peg.4753 or fig|222.466.peg.3905 or fig|222.466.peg.3571 or fig|222.466.peg.3361 or fig|222.466.peg.2935 or fig|222.466.peg.2934 or fig|222.466.peg.1425 or fig|222.466.peg.1042

9. 3-mercaptopyruvate sulfurtransferase, EC 2.8.1.2
   Hydrogen cyanide + Mercaptopyruvate -> Thiocyanate + H+ + Pyruvate  (cytoplasm)
   Genes: fig|222.466.peg.6460

10. Phosphoadenylyl-sulfate reductase (glutaredoxin), EC 1.8.4.8
   Glutaredoxin (reduced) + 3'-Phosphoadenylyl sulfate -> 2 H+ + Sulfite + Adenosine 3',5'-bisphosphate + Glutaredoxin (oxidized)  (cytoplasm)
   Genes: (fig|222.466.peg.6532 and fig|222.466.peg.1463) or (fig|222.466.peg.1520 and fig|222.466.peg.6532)

11. Serine O-acetyltransferase, EC 2.3.1.30
   L-Serine + Acetyl-CoA <-> O-Acetyl-L-serine + CoA  (cytoplasm)
   Genes: fig|222.466.peg.3239

12. Alanyl aminopeptidase (cys-gly), EC 3.4.11.2, 3.4.13.18, 3.4.11.23, 3.4.11.1, 3.4.13.-
   Cys Gly + H2O -> L-Cysteine + Glycine  (cytoplasm)
   Genes: fig|222.466.peg.6746 or fig|222.466.peg.6354 or fig|222.466.peg.5417 or fig|222.466.peg.4394

13. D-cysteine desulfhydrase, EC 4.4.1.15
   D-Cysteine + H2O -> Ammonium + Hydrogen sulfide + Pyruvate  (cytoplasm)
   Genes: fig|222.466.peg.6656